KBase model GCF_000021985.1: Folate biosynthesis
Organism: Thioalkalivibrio sulfidiphilus HL-EbGr7
13 reactions and 15 genes.
The model file names no subsystems; reactions are grouped by the subsystem or pathway that their identifiers have in BiGG, VMH, KEGG or MetaCyc, so a group may be only a fragment of its pathway.

- L-Glutamine + Chorismate <-> L-Glutamate + ADC in the cytosol. chorismate:L-glutamine aminotransferase (EC 2.6.1.85), encoded by (TGR7_RS14055 and TGR7_RS15845) or TGR7_RS14055 or TGR7_RS09175. KEGG R01716.
- ATP + L-Glutamate + Dihydropteroate -> ADP + Phosphate + H+ + Dihydrofolate in the cytosol. 7,8-dihydropteroate:L-glutamate ligase (ADP-forming) (EC 6.3.2.12, 6.3.2.17), encoded by TGR7_RS06285. KEGG R02237.
- ATP + L-Glutamate + Tetrahydrofolate -> ADP + Phosphate + H+ + THF-L-glutamate in the cytosol. Tetrahydrofolate:L-glutamate gamma-ligase (ADP-forming) (EC 6.3.2.17), encoded by TGR7_RS06285. KEGG R00942.
- ADC -> Pyruvate + H+ + ABEE in the cytosol. 4-amino-4-deoxychorismate pyruvate-lyase (EC 4.1.3.38), encoded by TGR7_RS09170. KEGG R05553.
- ABEE + 2-Amino-4-hydroxy-6-hydroxymethyl-7-8-dihydropteridinediphosphate -> PPi + H+ + Dihydropteroate in the cytosol. 2-amino-4-hydroxy-6-hydroxymethyl-7,8-dihydropteridine-diphosphate:4-aminobenzoate 2-amino-4-hydroxydihydropteridine-6-methenyltransferase (EC 2.5.1.15), encoded by TGR7_RS04900. KEGG R03067.
- ABEE + 6-hydroxymethyl dihydropterin <-> H2O + Dihydropteroate in the cytosol. 2-amino-4-hydroxy-6-hydroxymethyl-7,8-dihydropteridine:4-aminobenzoate 2-amino-4-hydroxydihydropteridine-6-methenyltransferase (EC 2.5.1.15), encoded by TGR7_RS04900. KEGG R03066.
- H2O + GTP -> Formamidopyrimidine nucleoside triphosphate in the cytosol. GTP 8,9-hydrolase (EC 3.5.4.16), encoded by TGR7_RS06985 or TGR7_RS04100. KEGG R00428.
- H2O + Formamidopyrimidine nucleoside triphosphate <-> Formate + H+ + 2,5-Diaminopyrimidine nucleoside triphosphate in the cytosol. formamidopyrimidine nucleoside triphosphate amidohydrolase (EC 3.5.4.16), encoded by TGR7_RS06985 or TGR7_RS04100. KEGG R05046.
- 2,5-Diaminopyrimidine nucleoside triphosphate <-> 2,5-Diamino-6-(5'-triphosphoryl-3',4'-trihydroxy-2'-oxopentyl)- amino-4-oxopyrimidine in the cytosol. 2,5-Diaminopyrimidine nucleoside triphosphate mutase (EC 3.5.4.16), encoded by TGR7_RS06985 or TGR7_RS04100. KEGG R05048.
- 2,5-Diamino-6-(5'-triphosphoryl-3',4'-trihydroxy-2'-oxopentyl)- amino-4-oxopyrimidine -> H2O + 7,8-Dihydroneopterin 3'-triphosphate in the cytosol. 2-Amino-4-hydroxy-6-(erythro-1,2,3-trihydroxypropyl) dihydropteridine triphosphate hydrolase (EC 3.5.4.16), encoded by TGR7_RS06985 or TGR7_RS04100. KEGG R04639.
- 3 H2O + 7,8-Dihydroneopterin 3'-triphosphate -> 3 Phosphate + 3 H+ + Dihydroneopterin in the cytosol. 2-Amino-4-hydroxy-6-(erythro-1,2,3-trihydroxypropyl) dihydropteridine triphosphate phosphohydrolase (alkaline optimum) (EC 3.1.3.1), encoded by TGR7_RS01365 and TGR7_RS01645 and TGR7_RS14860 and TGR7_RS13645. KEGG R04620.
- Dihydroneopterin <-> Glycolaldehyde + 6-hydroxymethyl dihydropterin in the cytosol. 2-amino-4-hydroxy-6-(D-erythro-1,2,3-trihydroxypropyl)-7,8-dihydropteridine glycolaldehyde-lyase (EC 4.1.2.25), encoded by TGR7_RS01605. KEGG R03504.
- ATP + 6-hydroxymethyl dihydropterin <-> AMP + H+ + 2-Amino-4-hydroxy-6-hydroxymethyl-7-8-dihydropteridinediphosphate in the cytosol. ATP:2-amino-4-hydroxy-6-hydroxymethyl-7,8-dihydropteridine 6'-pyrophosphotransferase (EC 2.7.6.3), encoded by TGR7_RS04355 and TGR7_RS01610. KEGG R03503.